AGORA2 Escherichia coli KTE157: Selenoamino acid metabolism
Organism: Escherichia coli KTE157
3 reactions and 5 genes.

reaction | equation | compartment | EC | gene rule | PMID
SEAHCYSHYD: Se-Adenosylselenohomocysteine Hydrolase | Water + Se-Adenosylselenohomocysteine -> Adenosine + Selenohomocysteine | cytosol | 3.3.1.1 | WKC_RS04890 or WP_001540240.1 | -
SELADT: Selenate Adenylyltransferase | ATP + proton + selenate -> Adenylylselenate + Diphosphate | cytosol | 2.7.7.4 | WP_001259305.1 | -
SELNPS: Selenophosphate Synthase | ATP + Water + Selenide -> AMP + hydrogenphosphate + Selenophosphate | cytosol | 2.7.9.3 | WKC_RS15555 or WP_000371924.1 | -

Genes: WKC_RS04890, WP_001540240.1, WP_001259305.1, WKC_RS15555, WP_000371924.1